P2_D4 (Mvgnu/glyclact): Transport, Inner Membrane (part 1 of 3)
Organism: an organism or community that the file does not name
390 reactions and 338 genes.
The model file names no subsystems; reactions are grouped by the subsystem or pathway that their identifiers have in BiGG, VMH, KEGG or MetaCyc, so a group may be only a fragment of its pathway.

1. 1,2 diacylglycerol transport via flipping (periplasm to cytoplasm, n-C14:0) (12DGR140tipp)
   1,2-Diacyl-sn-glycerol (ditetradecanoyl, n-C14:0) [periplasm] => 1,2-Diacyl-sn-glycerol (ditetradecanoyl, n-C14:0) [cytosol]

2. 1,2 diacylglycerol transport via flipping (periplasm to cytoplasm, n-C16:0) (12DGR160tipp)
   1,2-Diacyl-sn-glycerol (dihexadecanoyl, n-C16:0) [periplasm] => 1,2-Diacyl-sn-glycerol (dihexadecanoyl, n-C16:0) [cytosol]

3. 1,2 diacylglycerol transport via flipping (periplasm to cytoplasm, n-C18:0) (12DGR180tipp)
   1,2-Diacyl-sn-glycerol (dioctadecanoyl, n-C18:0) [periplasm] => 1,2-Diacyl-sn-glycerol (dioctadecanoyl, n-C18:0) [cytosol]

4. 1,2 diacylglycerol transport via flipping (periplasm to cytoplasm, n-C18:1) (12DGR181tipp)
   1,2-Diacyl-sn-glycerol (dioctadec-11-enoyl, n-C18:1) [periplasm] => 1,2-Diacyl-sn-glycerol (dioctadec-11-enoyl, n-C18:1) [cytosol]

5. 1,4-alpha-D-glucan transport via ABC system (periplasm) (14GLUCANabcpp)
   1,4-alpha-D-glucan [periplasm] + ATP [cytosol] + H2O [cytosol] => 1,4-alpha-D-glucan [cytosol] + ADP [cytosol] + H+ [cytosol] + Phosphate [cytosol]
   Genes: (EOLJMFIJ_00805 and EOLJMFIJ_04274 and EOLJMFIJ_04276) or (EOLJMFIJ_04274 and EOLJMFIJ_04275 and EOLJMFIJ_04276 and EOLJMFIJ_04277)

6. 2,3-diaminopropionate transport in via proton symport (23DAPPAt2pp)
   2,3-diaminopropionate [periplasm] + H+ [periplasm] => 2,3-diaminopropionate [cytosol] + H+ [cytosol]

7. 2 5 diketo D gluconate transport via proton symport  reversible  periplasm (25DKGLCNt2rpp)
   2,5-diketo-D-gluconate [periplasm] + H+ [periplasm] => 2,5-diketo-D-gluconate [cytosol] + H+ [cytosol]

8. 2-Acyl-sn-glycero-3-phosphatidate (n-C12:0) transporter via facilitated diffusion (periplasm) (2AGPA120tipp)
   2-dodecanoyl-sn-glycerol 3-phosphate [periplasm] => 2-dodecanoyl-sn-glycerol 3-phosphate [cytosol]
   Genes: EOLJMFIJ_00448

9. 2-Acyl-sn-glycero-3-phosphatidate (n-C14:1) transporter via facilitated diffusion (periplasm) (2AGPA141tipp)
   2-tetradec-7-enoyl-sn-glycerol 3-phosphate [periplasm] => 2-tetradec-7-enoyl-sn-glycerol 3-phosphate [cytosol]
   Genes: EOLJMFIJ_00448

10. 2-Acyl-sn-glycero-3-phosphatidate (n-C16:1) transporter via facilitated diffusion (periplasm) (2AGPA161tipp)
   2-hexadec-9-enoyl-sn-glycerol 3-phosphate [periplasm] => 2-hexadec-9-enoyl-sn-glycerol 3-phosphate [cytosol]
   Genes: EOLJMFIJ_00448

11. 2-Acyl-sn-glycero-3-phosphoethanolamine (n-C12:0) transporter via facilitated diffusion (periplasm) (2AGPE120tipp)
   2-Acyl-sn-glycero-3-phosphoethanolamine (n-C12:0) [periplasm] => 2-Acyl-sn-glycero-3-phosphoethanolamine (n-C12:0) [cytosol]
   Genes: EOLJMFIJ_00448

12. 2-Acyl-sn-glycero-3-phosphoethanolamine (n-C14:0) transporter via facilitated diffusion (periplasm) (2AGPE140tipp)
   2-Acyl-sn-glycero-3-phosphoethanolamine (n-C14:0) [periplasm] => 2-Acyl-sn-glycero-3-phosphoethanolamine (n-C14:0) [cytosol]
   Genes: EOLJMFIJ_00448

13. 2-Acyl-sn-glycero-3-phosphoethanolamine (n-C14:1) transporter via facilitated diffusion (periplasm) (2AGPE141tipp)
   2-Acyl-sn-glycero-3-phosphoethanolamine (n-C14:1) [periplasm] => 2-Acyl-sn-glycero-3-phosphoethanolamine (n-C14:1) [cytosol]
   Genes: EOLJMFIJ_00448

14. 2-Acyl-sn-glycero-3-phosphoethanolamine (n-C16:0) transporter via facilitated diffusion (periplasm) (2AGPE160tipp)
   2-Acyl-sn-glycero-3-phosphoethanolamine (n-C16:0) [periplasm] => 2-Acyl-sn-glycero-3-phosphoethanolamine (n-C16:0) [cytosol]
   Genes: EOLJMFIJ_00448

15. 2-Acyl-sn-glycero-3-phosphoethanolamine (n-C16:1) transporter via facilitated diffusion (periplasm) (2AGPE161tipp)
   2-Acyl-sn-glycero-3-phosphoethanolamine (n-C16:1) [periplasm] => 2-Acyl-sn-glycero-3-phosphoethanolamine (n-C16:1) [cytosol]
   Genes: EOLJMFIJ_00448

16. 2-Acyl-sn-glycero-3-phosphoethanolamine (n-C18:0) transporter via facilitated diffusion (periplasm) (2AGPE180tipp)
   2-Acyl-sn-glycero-3-phosphoethanolamine (n-C18:0) [periplasm] => 2-Acyl-sn-glycero-3-phosphoethanolamine (n-C18:0) [cytosol]
   Genes: EOLJMFIJ_00448

17. 2-Acyl-sn-glycero-3-phosphoethanolamine (n-C18:1) transporter via facilitated diffusion (periplasm) (2AGPE181tipp)
   2-Acyl-sn-glycero-3-phosphoethanolamine (n-C18:1) [periplasm] => 2-Acyl-sn-glycero-3-phosphoethanolamine (n-C18:1) [cytosol]
   Genes: EOLJMFIJ_00448

18. 2-Acyl-sn-glycero-3-phosphoglycerol (n-C12:0) transporter via facilitated diffusion (periplasm) (2AGPG120tipp)
   2-Acyl-sn-glycero-3-phosphoglycerol (n-C12:0) [periplasm] => 2-Acyl-sn-glycero-3-phosphoglycerol (n-C12:0) [cytosol]
   Genes: EOLJMFIJ_00448

19. 2-Acyl-sn-glycero-3-phosphoglycerol (n-C14:0) transporter via facilitated diffusion (periplasm) (2AGPG140tipp)
   2-Acyl-sn-glycero-3-phosphoglycerol (n-C14:0) [periplasm] => 2-Acyl-sn-glycero-3-phosphoglycerol (n-C14:0) [cytosol]
   Genes: EOLJMFIJ_00448

20. 2-Acyl-sn-glycero-3-phosphoglycerol (n-C14:1) transporter via facilitated diffusion (periplasm) (2AGPG141tipp)
   2-Acyl-sn-glycero-3-phosphoglycerol (n-C14:1) [periplasm] => 2-Acyl-sn-glycero-3-phosphoglycerol (n-C14:1) [cytosol]
   Genes: EOLJMFIJ_00448

21. 2-Acyl-sn-glycero-3-phosphoglycerol (n-C16:0) transporter via facilitated diffusion (periplasm) (2AGPG160tipp)
   2-Acyl-sn-glycero-3-phosphoglycerol (n-C16:0) [periplasm] => 2-Acyl-sn-glycero-3-phosphoglycerol (n-C16:0) [cytosol]
   Genes: EOLJMFIJ_00448

22. 2-Acyl-sn-glycero-3-phosphoglycerol (n-C16:1) transporter via facilitated diffusion (periplasm) (2AGPG161tipp)
   2-Acyl-sn-glycero-3-phosphoglycerol (n-C16:1) [periplasm] => 2-Acyl-sn-glycero-3-phosphoglycerol (n-C16:1) [cytosol]
   Genes: EOLJMFIJ_00448

23. 2-Acyl-sn-glycero-3-phosphoglycerol (n-C18:0) transporter via facilitated diffusion (periplasm) (2AGPG180tipp)
   2-Acyl-sn-glycero-3-phosphoglycerol (n-C18:0) [periplasm] => 2-Acyl-sn-glycero-3-phosphoglycerol (n-C18:0) [cytosol]
   Genes: EOLJMFIJ_00448

24. 2-Acyl-sn-glycero-3-phosphoglycerol (n-C18:1) transporter via facilitated diffusion (periplasm) (2AGPG181tipp)
   2-Acyl-sn-glycero-3-phosphoglycerol (n-C18:1) [periplasm] => 2-Acyl-sn-glycero-3-phosphoglycerol (n-C18:1) [cytosol]
   Genes: EOLJMFIJ_00448

25. 2 ketogluconate transporter (2DHGLCNkt_tpp)
   2-Dehydro-D-gluconate [periplasm] + H+ [periplasm] => 2-Dehydro-D-gluconate [cytosol] + H+ [cytosol]
   Genes: EOLJMFIJ_02488

26. 2-oxobutanoate transport out via proton symport (periplasm) (2OBUTt2ipp)
   2-Oxobutanoate [periplasm] + H+ [periplasm] => 2-Oxobutanoate [cytosol] + H+ [cytosol]

27. D Glycerate 2 phosphate phosphate antiporter periplasm (2PGt6pp)
   D-Glycerate 2-phosphate [periplasm] + Phosphate [cytosol] => D-Glycerate 2-phosphate [cytosol] + Phosphate [periplasm]

28. 3 Phospho D glycerate phosphate antiporter periplasm (3PGt6pp)
   3-Phospho-D-glycerate [periplasm] + Phosphate [cytosol] => 3-Phospho-D-glycerate [cytosol] + Phosphate [periplasm]

29. 3,4DHBZ1t LPAREN pp RPAREN (3_4DHBZ1t_pp)
   3,4-Dihydroxybenzoate [periplasm] + H+ [periplasm] => 3,4-Dihydroxybenzoate [cytosol] + H+ [cytosol]
   Genes: EOLJMFIJ_02539

30. P-aminobenzoyl glutamate:H+ symporter (4ABZGLUtr)
   4-aminobenzoyl-glutamate [periplasm] + H+ [periplasm] => 4-aminobenzoyl-glutamate [cytosol] + H+ [cytosol]
   Genes: EOLJMFIJ_01087

31. 4 hydroxyphenylacetate transport in via proton symport periplasm (4HOXPACt2pp)
   4-Hydroxyphenylacetate [periplasm] + H+ [periplasm] => 4-Hydroxyphenylacetate [cytosol] + H+ [cytosol]
   Genes: EOLJMFIJ_03608

32. 4 hydroxyphenylacetate transport in via proton symport periplasm (4HOXPACt2pp_1)
   4 Hydroxyphenylacetic acid C8H8O3 [periplasm] + H+ [periplasm] => 4 Hydroxyphenylacetic acid C8H8O3 [cytosol] + H+ [cytosol]

33. 4-hydroxy-L-threonine transport (4HTHRtrpp)
   4-Hydroxy-L-threonine [periplasm] + H+ [periplasm] => 4-Hydroxy-L-threonine [cytosol] + H+ [cytosol]
   Genes: EOLJMFIJ_00161

34. 5-Dehydro-D-gluconate transport via proton symport, reversible (periplasm) (5DGLCNt2rpp)
   5-Dehydro-D-gluconate [periplasm] + H+ [periplasm] => 5-Dehydro-D-gluconate [cytosol] + H+ [cytosol]
   Genes: EOLJMFIJ_02639

35. 5-Methylthio-D-ribose transport via proton symport (periplasm) (5MTRtpp)
   5-Methylthio-D-ribose [periplasm] + H+ [periplasm] => 5-Methylthio-D-ribose [cytosol] + H+ [cytosol]

36. Acetoacetate transport via proton symport  (periplasm) (ACACt2pp)
   Acetoacetate [periplasm] + H+ [periplasm] => Acetoacetate [cytosol] + H+ [cytosol]

37. Acetaldehyde reversible transport (periplasm) (ACALDtpp)
   Acetaldehyde [periplasm] <=> Acetaldehyde [cytosol]
   Genes: none (spontaneous)

38. N-acetylneuraminate proton symport (periplasm) (ACNAMt2pp)
   N-Acetylneuraminate [periplasm] + H+ [periplasm] => N-Acetylneuraminate [cytosol] + H+ [cytosol]
   Genes: EOLJMFIJ_04242

39. Cisaconitate transport periplasm (ACONCtupp)
   Cis-Aconitate [periplasm] => Cis-Aconitate [cytosol]
   Genes: EOLJMFIJ_01337 and EOLJMFIJ_01338 and EOLJMFIJ_01339

40. O-Acetyl-L-serine export via facilitated transport (ACSERtpp)
   O-Acetyl-L-serine [cytosol] => O-Acetyl-L-serine [periplasm]
   Genes: EOLJMFIJ_02023 or EOLJMFIJ_03097 or EOLJMFIJ_03115

41. Acetate reversible transport via proton symport (periplasm) (ACt2rpp)
   Acetate [periplasm] + H+ [periplasm] => Acetate [cytosol] + H+ [cytosol]
   Genes: EOLJMFIJ_02757

42. Na+/Acetate symport (periplasm) (ACt4pp)
   Acetate [periplasm] + Sodium [periplasm] => Acetate [cytosol] + Sodium [cytosol]
   Genes: EOLJMFIJ_04315

43. Adenine transport via proton symport (reversible) (periplasm) (ADEt2rpp)
   Adenine [periplasm] + H+ [periplasm] => Adenine [cytosol] + H+ [cytosol]
   Genes: EOLJMFIJ_01444 or EOLJMFIJ_02585 or EOLJMFIJ_02672

44. Adenosine transport in via proton symport (periplasm) (ADNt2pp)
   Adenosine [periplasm] + H+ [periplasm] => Adenosine [cytosol] + H+ [cytosol]
   Genes: EOLJMFIJ_00322 or EOLJMFIJ_00837 or EOLJMFIJ_01245

45. AEP transport via ABC system periplasm (AEPabcpp)
   2-Aminoethylphosphonate [periplasm] + ATP [cytosol] + H2O [cytosol] => 2-Aminoethylphosphonate [cytosol] + ADP [cytosol] + H+ [cytosol] + Phosphate [cytosol]
   Genes: EOLJMFIJ_00413 or EOLJMFIJ_04350

46. Copper transport in via permease  no H (AGtpp)
   Silver [periplasm] => Silver [cytosol]

47. 2-oxoglutarate reversible transport via symport (periplasm) (AKGt2rpp)
   2-Oxoglutarate [periplasm] + H+ [periplasm] => 2-Oxoglutarate [cytosol] + H+ [cytosol]
   Genes: EOLJMFIJ_03933

48. D-alanyl-D-alanine (DalaDala) transport via ABC system (periplasm) (ALAALAabcpp)
   D-Alanyl-D-alanine [periplasm] + ATP [cytosol] + H2O [cytosol] => ADP [cytosol] + D-Alanyl-D-alanine [cytosol] + H+ [cytosol] + Phosphate [cytosol]
   Genes: (EOLJMFIJ_01646 and EOLJMFIJ_01647 and EOLJMFIJ_01649 and EOLJMFIJ_01650) or (EOLJMFIJ_02472 and EOLJMFIJ_02473 and EOLJMFIJ_02474 and EOLJMFIJ_02476) or (EOLJMFIJ_03018 and EOLJMFIJ_03019 and EOLJMFIJ_03020 and EOLJMFIJ_03022) or (EOLJMFIJ_03019 and EOLJMFIJ_03020 and EOLJMFIJ_03021 and EOLJMFIJ_03022) or (EOLJMFIJ_01646 and EOLJMFIJ_01647 and EOLJMFIJ_01649 and EOLJMFIJ_01650 and EOLJMFIJ_01780) or (EOLJMFIJ_02472 and EOLJMFIJ_02473 and EOLJMFIJ_02474 and EOLJMFIJ_02475 and EOLJMFIJ_02476) or (EOLJMFIJ_03018 and EOLJMFIJ_03019 and EOLJMFIJ_03020 and EOLJMFIJ_03021 and EOLJMFIJ_03022)

49. Allantoin transport in via proton symport (periplasm) (ALLTNt2rpp)
   Allantoin [periplasm] + H+ [periplasm] => Allantoin [cytosol] + H+ [cytosol]
   Genes: EOLJMFIJ_00790

50. D-allose transport via ABC system (periplasm) (ALLabcpp)
   D-Allose [periplasm] + ATP [cytosol] + H2O [cytosol] => ADP [cytosol] + D-Allose [cytosol] + H+ [cytosol] + Phosphate [cytosol]
   Genes: EOLJMFIJ_04333 and EOLJMFIJ_04334 and EOLJMFIJ_04335

51. L-asparagine reversible transport via proton symport (periplasm) (ASNt2rpp)
   L-Asparagine [periplasm] + H+ [periplasm] => L-Asparagine [cytosol] + H+ [cytosol]
   Genes: EOLJMFIJ_02969

52. Arsenite efflux via ATP hydrolysis (periplasm) (ASO3t8pp), EC 3.6.3.16
   Arsenite [cytosol] + ATP [cytosol] + H2O [cytosol] => ADP [cytosol] + Arsenite [periplasm] + H+ [cytosol] + Phosphate [cytosol]
   Genes: EOLJMFIJ_00614

53. Arsenate reversible transport via symport (periplasm) (ASO4rt2rpp)
   Arsenate [periplasm] + H+ [periplasm] => Arsenate [cytosol] + H+ [cytosol]

54. L-aspartate transport via ABC system (periplasm) (ASPabcpp), EC 3.6.3.21
   L-Aspartate [periplasm] + ATP [cytosol] + H2O [cytosol] => ADP [cytosol] + L-Aspartate [cytosol] + H+ [cytosol] + Phosphate [cytosol]
   Genes: EOLJMFIJ_01008 or (EOLJMFIJ_03310 and EOLJMFIJ_03311 and EOLJMFIJ_03312) or (EOLJMFIJ_00003 and EOLJMFIJ_00004 and EOLJMFIJ_00005 and EOLJMFIJ_00006) or (EOLJMFIJ_03310 and EOLJMFIJ_03311 and EOLJMFIJ_03312 and EOLJMFIJ_03314)

55. L-aspartate uptake via facillitated diffusion (ASPtpp)
   L-Aspartate [periplasm] <=> L-Aspartate [cytosol]
   Genes: EOLJMFIJ_02223

56. Succinate:aspartate antiporter (periplasm) (SUCASPtpp)
   L-Aspartate [periplasm] + Succinate [cytosol] <=> L-Aspartate [cytosol] + Succinate [periplasm]
   Genes: EOLJMFIJ_02098 or EOLJMFIJ_03287

57. Succinate transport via diffusion in (periplasm) (SUCCt1pp)
   Succinate [periplasm] <=> Succinate [cytosol]
   Genes: EOLJMFIJ_02223

58. Succinate:fumarate antiporter (periplasm) (SUCFUMtpp)
   Fumarate [periplasm] + Succinate [cytosol] <=> Fumarate [cytosol] + Succinate [periplasm]
   Genes: EOLJMFIJ_02098 or EOLJMFIJ_03287 or EOLJMFIJ_04728

59. Fumarate transport via diffusion in (periplasm) (FUMt1pp)
   Fumarate [periplasm] <=> Fumarate [cytosol]
   Genes: EOLJMFIJ_02223

60. Succinate transport via proton symport (2 H) (periplasm) (SUCCt2_2pp)
   2 H+ [periplasm] + Succinate [periplasm] => 2 H+ [cytosol] + Succinate [cytosol]
   Genes: EOLJMFIJ_02757 or EOLJMFIJ_03396

61. Succinate:malate antiporter (periplasm) (SUCMALtpp)
   L-Malate [periplasm] + Succinate [cytosol] <=> L-Malate [cytosol] + Succinate [periplasm]
   Genes: EOLJMFIJ_02098 or EOLJMFIJ_03287

62. Succintate transport via proton symport (3 H) (periplasm) (SUCCt2_3pp)
   3 H+ [periplasm] + Succinate [periplasm] => 3 H+ [cytosol] + Succinate [cytosol]
   Genes: EOLJMFIJ_02098 or EOLJMFIJ_04728

63. Succinate:D-tartrate antiporter (periplasm) (SUCTARTtpp)
   Succinate [cytosol] + D-tartrate [periplasm] <=> Succinate [periplasm] + D-tartrate [cytosol]
   Genes: EOLJMFIJ_02098

64. Tartrate/succinate antiporter (periplasm) (TARTRt7pp)
   Succinate [cytosol] + L-tartrate [periplasm] <=> Succinate [periplasm] + L-tartrate [cytosol]
   Genes: EOLJMFIJ_02013

65. D Tartrate facilitated transport periplasm (TARTRDtpp)
   D-tartrate [periplasm] <=> D-tartrate [cytosol]
   Genes: EOLJMFIJ_04506

66. Aspartate transport via proton symport (2 H) (periplasm) (ASPt2_2pp)
   L-Aspartate [periplasm] + 2 H+ [periplasm] => L-Aspartate [cytosol] + 2 H+ [cytosol]
   Genes: EOLJMFIJ_03396

67. L-asparate transport via proton symport (3 H) (periplasm) (ASPt2_3pp)
   L-Aspartate [periplasm] + 3 H+ [periplasm] => L-Aspartate [cytosol] + 3 H+ [cytosol]
   Genes: EOLJMFIJ_02098 or EOLJMFIJ_04728

68. L-aspartate transport in via proton symport (periplasm) (ASPt2pp)
   L-Aspartate [periplasm] + H+ [periplasm] => L-Aspartate [cytosol] + H+ [cytosol]
   Genes: EOLJMFIJ_04318

69. Beta-alanine transport in via proton symport (periplasm) (BALAt2pp)
   Beta-Alanine [periplasm] + H+ [periplasm] => Beta-Alanine [cytosol] + H+ [cytosol]
   Genes: EOLJMFIJ_03757 or EOLJMFIJ_04619

70. Bicarbonate transport via ABC system (periplasm) (BCT1_syn)
   ATP [cytosol] + H2O [cytosol] + Bicarbonate [periplasm] => ADP [cytosol] + H+ [cytosol] + Bicarbonate [cytosol] + Phosphate [cytosol]
   Genes: EOLJMFIJ_01128 and EOLJMFIJ_02241 and EOLJMFIJ_02242

71. Transport of (r)-3-hydroxybutanoate [extraorganism-cytosol](passive) (BHBtpp)
   (R)-3-Hydroxybutanoate [periplasm] + H+ [periplasm] => (R)-3-Hydroxybutanoate [cytosol] + H+ [cytosol]
   Genes: EOLJMFIJ_00956

72. R 3 Hydroxy acid transport diffusion C40   periplasm (RHA40tpp)
   (R)-3-Hydroxybutanoate [periplasm] <=> (R)-3-Hydroxybutanoate [cytosol]

73. Biotin transport via proton symport (periplasm) (BTNt2ipp)
   Biotin [periplasm] + H+ [periplasm] => Biotin [cytosol] + H+ [cytosol]

74. Butanol transport via proton symport (periplasm) (BTOHt2rpp)
   Butanol [periplasm] + H+ [periplasm] => Butanol [cytosol] + H+ [cytosol]

75. Butanesulfonate transport via ABC system (periplasm) (BUTSO3abcpp)
   ATP [cytosol] + Butanesulfonate [periplasm] + H2O [cytosol] => ADP [cytosol] + Butanesulfonate [cytosol] + H+ [cytosol] + Phosphate [cytosol]
   Genes: EOLJMFIJ_00724 or EOLJMFIJ_01127 or EOLJMFIJ_01128 or (EOLJMFIJ_00721 and EOLJMFIJ_00724) or (EOLJMFIJ_00722 and EOLJMFIJ_00724) or (EOLJMFIJ_00721 and EOLJMFIJ_00722 and EOLJMFIJ_00724) or (EOLJMFIJ_01697 and EOLJMFIJ_01698 and EOLJMFIJ_01699)

76. Benzyl alcohol transport in via proton symport (periplasm) (BZALCt2pp)
   Benzyl alcohol [periplasm] + H+ [periplasm] => Benzyl alcohol [cytosol] + H+ [cytosol]

77. Benzaldehyde transport in via proton symport (periplasm) (BZALt2pp)
   Benzaldehyde [periplasm] + H+ [periplasm] => Benzaldehyde [cytosol] + H+ [cytosol]

78. Benzoate transport in via proton symport (periplasm) (BZt1pp)
   Benzoate [periplasm] + H+ [periplasm] => Benzoate [cytosol] + H+ [cytosol]

79. Calcium transport via ABC system (periplasm) (CA2abcpp), EC 3.6.3.8
   ATP [cytosol] + Calcium [periplasm] + H2O [cytosol] => ADP [cytosol] + Calcium [cytosol] + H+ [cytosol] + Phosphate [cytosol]
   Genes: EOLJMFIJ_01904

80. Cadmium (Cd+2) transport out via proton antiport (periplasm) (CD2t4pp)
   Cadmium [cytosol] + H+ [periplasm] + Potassium [periplasm] => Cadmium [periplasm] + H+ [cytosol] + Potassium [cytosol]
   Genes: EOLJMFIJ_01195

81. L-Cysteinylglycine (Cys-Gly) transport via ABC system (periplasm) (CGLYabcpp)
   ATP [cytosol] + Cys Gly [periplasm] + H2O [cytosol] => ADP [cytosol] + Cys Gly [cytosol] + H+ [cytosol] + Phosphate [cytosol]
   Genes: (EOLJMFIJ_01646 and EOLJMFIJ_01647 and EOLJMFIJ_01649 and EOLJMFIJ_01650) or (EOLJMFIJ_02472 and EOLJMFIJ_02473 and EOLJMFIJ_02474 and EOLJMFIJ_02476) or (EOLJMFIJ_01646 and EOLJMFIJ_01647 and EOLJMFIJ_01649 and EOLJMFIJ_01650 and EOLJMFIJ_01780) or (EOLJMFIJ_02472 and EOLJMFIJ_02473 and EOLJMFIJ_02474 and EOLJMFIJ_02475 and EOLJMFIJ_02476)

82. Chloramphenicol transport via diffusion  periplasm to cytosol (CMt2ppi)
   Chloramphenicol [periplasm] => Chloramphenicol [cytosol]

83. CO2 transporter via diffusion (periplasm) (CO2tpp)
   CO2 [periplasm] <=> CO2 [cytosol]
   Genes: none (spontaneous)

84. Cobalt transport out via proton antiporter (periplasm) (COBALTt4pp)
   Co2+ [cytosol] + H+ [periplasm] + Potassium [periplasm] => Co2+ [periplasm] + H+ [cytosol] + Potassium [cytosol]
   Genes: EOLJMFIJ_01195

85. Creatine transport via proton symport  reversible  periplasm (CREATtpp)
   Creatine cytosol [periplasm] + H+ [periplasm] => Creatine cytosol [cytosol] + H+ [cytosol]
   Genes: EOLJMFIJ_04814

86. L-carnitine transport via ABC system (periplasm) (CRNabcpp)
   ATP [cytosol] + L-Carnitine [periplasm] + H2O [cytosol] => ADP [cytosol] + L-Carnitine [cytosol] + H+ [cytosol] + Phosphate [cytosol]
   Genes: (EOLJMFIJ_04239 and EOLJMFIJ_04240) or (EOLJMFIJ_01117 and EOLJMFIJ_01118 and EOLJMFIJ_01119) or (EOLJMFIJ_01117 and EOLJMFIJ_01119 and EOLJMFIJ_01120) or (EOLJMFIJ_04239 and EOLJMFIJ_04240 and EOLJMFIJ_04241)

87. L-carnitine outward transport (H+ antiport) (CRNt2rpp)
   L-Carnitine [periplasm] + H+ [periplasm] => L-Carnitine [cytosol] + H+ [cytosol]
   Genes: EOLJMFIJ_02756 or EOLJMFIJ_04358

88. Carnitine/butyrobetaine antiporter (periplasm) (CRNt7pp)
   L-Carnitine [periplasm] + Gamma-butyrobetaine [cytosol] => L-Carnitine [cytosol] + Gamma-butyrobetaine [periplasm]

89. Chromate transport via ABC system (periplasm) (CRO4abcpp)
   ATP [cytosol] + Chromate [periplasm] + H2O [cytosol] => ADP [cytosol] + Chromate [cytosol] + H+ [cytosol] + Phosphate [cytosol]
   Genes: EOLJMFIJ_00906 or EOLJMFIJ_01128

90. Cytosine transport in via proton symport (periplasm) (CSNt2pp)
   Cytosine [periplasm] + H+ [periplasm] => Cytosine [cytosol] + H+ [cytosol]

91. Crotonobetaine transport via ABC system (periplasm) (CTBTabcpp)
   ATP [cytosol] + Crotonobetaine [periplasm] + H2O [cytosol] => ADP [cytosol] + Crotonobetaine [cytosol] + H+ [cytosol] + Phosphate [cytosol]
   Genes: (EOLJMFIJ_04239 and EOLJMFIJ_04240) or (EOLJMFIJ_04239 and EOLJMFIJ_04240 and EOLJMFIJ_04241)

92. Cronobetaine outward transport (H+ antiport) (CTBTt2rpp)
   Crotonobetaine [periplasm] + H+ [periplasm] <=> Crotonobetaine [cytosol] + H+ [cytosol]
   Genes: EOLJMFIJ_02756 or EOLJMFIJ_04358

93. Cyanate transport via proton symport  periplasm (CYANt2pp)
   Hydrogen cyanide [periplasm] + H+ [periplasm] => Hydrogen cyanide [cytosol] + H+ [cytosol]
   Genes: EOLJMFIJ_04056

94. D-cysteine uptake via ABC system (periplasm) (CYSDabcpp)
   ATP [cytosol] + D-Cysteine [periplasm] + H2O [cytosol] => ADP [cytosol] + D-Cysteine [cytosol] + H+ [cytosol] + Phosphate [cytosol]

95. Cytidine transport in via proton symport (periplasm) (CYTDt2pp)
   Cytidine [periplasm] + H+ [periplasm] => Cytidine [cytosol] + H+ [cytosol]
   Genes: EOLJMFIJ_00322 or EOLJMFIJ_01245

96. Deoxyadenosine transport in via proton symport (periplasm) (DADNt2pp)
   Deoxyadenosine [periplasm] + H+ [periplasm] => Deoxyadenosine [cytosol] + H+ [cytosol]
   Genes: EOLJMFIJ_00322 or EOLJMFIJ_00837 or EOLJMFIJ_01245

97. D-alanine transport via ABC peptide transporter (DALAabcpp)
   D-Alanine [periplasm] + ATP [cytosol] + H2O [cytosol] => ADP [cytosol] + D-Alanine [cytosol] + H+ [cytosol] + Phosphate [cytosol]
   Genes: EOLJMFIJ_02085 and EOLJMFIJ_02086 and EOLJMFIJ_02087 and EOLJMFIJ_02088 and EOLJMFIJ_02089

98. D-alanine transport in via proton symport (periplasm) (DALAt2pp)
   D-Alanine [periplasm] + H+ [periplasm] => D-Alanine [cytosol] + H+ [cytosol]
   Genes: EOLJMFIJ_03757 or EOLJMFIJ_04619

99. M-diaminopimelic acid ABC transport (periplasm) (DAPabcpp)
   Meso-2,6-Diaminoheptanedioate [periplasm] + ATP [cytosol] + H2O [cytosol] => Meso-2,6-Diaminoheptanedioate [cytosol] + ADP [cytosol] + H+ [cytosol] + Phosphate [cytosol]
   Genes: EOLJMFIJ_02054

100. Deoxycytidine transport in via proton symport (periplasm) (DCYTt2pp)
   Deoxycytidine [periplasm] + H+ [periplasm] => Deoxycytidine [cytosol] + H+ [cytosol]
   Genes: EOLJMFIJ_00322 or EOLJMFIJ_00837 or EOLJMFIJ_01245

101. 2-dehydro-3-deoxy-D-gluconate transport via proton symport, reversible (periplasm) (DDGLCNt2rpp)
   2-Dehydro-3-deoxy-D-gluconate [periplasm] + H+ [periplasm] => 2-Dehydro-3-deoxy-D-gluconate [cytosol] + H+ [cytosol]
   Genes: EOLJMFIJ_04357

102. Deoxyguanosine transport in via proton symport (periplasm) (DGSNt2pp)
   Deoxyguanosine [periplasm] + H+ [periplasm] => Deoxyguanosine [cytosol] + H+ [cytosol]
   Genes: EOLJMFIJ_00322

103. Deoxyinosine transport in via proton symport (periplasm) (DINSt2pp)
   Deoxyinosine [periplasm] + H+ [periplasm] => Deoxyinosine [cytosol] + H+ [cytosol]
   Genes: EOLJMFIJ_00322

104. Deoxy D ribose transport via proton symport periplasm (DRIBtpp)
   Deoxyribose [periplasm] + H+ [periplasm] => Deoxyribose [cytosol] + H+ [cytosol]

105. D-serine transport in via proton symport (periplasm) (DSERt2pp)
   H+ [periplasm] + D-Serine [periplasm] => H+ [cytosol] + D-Serine [cytosol]
   Genes: EOLJMFIJ_03757 or EOLJMFIJ_04619

106. Deoxyuridine transport in via proton symport (periplasm) (DURIt2pp)
   Deoxyuridine [periplasm] + H+ [periplasm] => Deoxyuridine [cytosol] + H+ [cytosol]
   Genes: EOLJMFIJ_00322 or EOLJMFIJ_00837 or EOLJMFIJ_01245

107. D-xylonate reversible tranposrt (periplasm) (DXYLONtpp)
   D-Xylonate [periplasm] <=> D-Xylonate [cytosol]

108. 1-deoxy-d-xyluose transport (DXYLUDtpp)
   1-deoxy-D-xylulose [periplasm] + H+ [periplasm] => 1-deoxy-D-xylulose [cytosol] + H+ [cytosol]

109. D-lactate transport via proton symport (periplasm) (D_LACt2pp)
   H+ [periplasm] + D-Lactate [periplasm] <=> H+ [cytosol] + D-Lactate [cytosol]
   Genes: EOLJMFIJ_02536

110. Ethanesulfonate transport via ABC system (periplasm) (ETHSO3abcpp)
   ATP [cytosol] + Ethanesulfonate [periplasm] + H2O [cytosol] => ADP [cytosol] + Ethanesulfonate [cytosol] + H+ [cytosol] + Phosphate [cytosol]
   Genes: EOLJMFIJ_00724 or EOLJMFIJ_01127 or EOLJMFIJ_01128 or (EOLJMFIJ_00721 and EOLJMFIJ_00724) or (EOLJMFIJ_00722 and EOLJMFIJ_00724) or (EOLJMFIJ_00721 and EOLJMFIJ_00722 and EOLJMFIJ_00724)

111. Ethanol reversible transport via diffusion (periplasm) (ETOHtrpp)
   Ethanol [periplasm] <=> Ethanol [cytosol]
   Genes: none (spontaneous)

112. Fructose-6-phosphate transport via phosphate antiport (periplasm) (F6Pt6_2pp)
   D-Fructose 6-phosphate [periplasm] + 2 Phosphate [cytosol] => D-Fructose 6-phosphate [cytosol] + 2 Phosphate [periplasm]
   Genes: EOLJMFIJ_02626

113. Fatty-acid--CoA ligase (isobutanoate transport via vectoral Co-A coupling) (FACOAL40It2pp)
   ATP [cytosol] + CoA [cytosol] + H+ [periplasm] + Isobutyrate [periplasm] => AMP [cytosol] + H+ [cytosol] + Isobutyryl-CoA [cytosol] + Diphosphate [cytosol]

114. Fatty-acid--CoA ligase (butanoate transport via vectoral Co-A coupling) (FACOAL40t2pp)
   ATP [cytosol] + Butyrate (n-C4:0) [periplasm] + CoA [cytosol] + H+ [periplasm] => AMP [cytosol] + Butanoyl-CoA [cytosol] + H+ [cytosol] + Diphosphate [cytosol]

115. Fatty-acid--CoA ligase (isovalerate transport via vectoral Co-A coupling) (FACOAL50It2pp)
   3-Methylbutanoic acid [periplasm] + ATP [cytosol] + CoA [cytosol] + H+ [periplasm] => AMP [cytosol] + H+ [cytosol] + Isovaleryl-CoA [cytosol] + Diphosphate [cytosol]

116. Fatty-acid--CoA ligase (pentanoate / valerate transport via vectoral Co-A coupling) (FACOAL50t2pp)
   ATP [cytosol] + CoA [cytosol] + H+ [periplasm] + Pentanoate [periplasm] => AMP [cytosol] + H+ [cytosol] + Diphosphate [cytosol] + Pentanoyl-CoA [cytosol]

117. FAD transporter, periplasm (FADt)
   FAD [cytosol] => FAD [periplasm]
   Genes: EOLJMFIJ_01931

118. Iron (III) transport via ABC system (GTP) (periplasm) (FE3Gabcpp)
   Iron (Fe3+) [periplasm] + GTP [cytosol] + H2O [cytosol] => Iron (Fe3+) [cytosol] + GDP [cytosol] + H+ [cytosol] + Phosphate [cytosol]
   Genes: EOLJMFIJ_03862

119. Enterochelin transport2 via ABC system periplasm (FEENTER2tpp)
   ATP [cytosol] + Enterochelin [cytosol] + H2O [cytosol] => ADP [cytosol] + Enterochelin [periplasm] + H+ [cytosol] + Phosphate [cytosol]
   Genes: EOLJMFIJ_03154

120. Enterochelin transport (secretion) (FEENTERtpp)
   Enterochelin [cytosol] + H+ [periplasm] => Enterochelin [periplasm] + H+ [cytosol]
   Genes: EOLJMFIJ_03250

121. FMN transporter, periplasm (FMNt)
   FMN C17H19N4O9P [cytosol] => FMN C17H19N4O9P [periplasm]
   Genes: EOLJMFIJ_01931

122. Fructoselysine transport via proton symport (periplasm) (FRULYSt2pp)
   Fructoselysine [periplasm] + H+ [periplasm] => Fructoselysine [cytosol] + H+ [cytosol]

123. D-fructuronate transport via proton symport, reversible (periplasm) (FRUURt2rpp)
   D-Fructuronate [periplasm] + H+ [periplasm] => D-Fructuronate [cytosol] + H+ [cytosol]

124. L-fucose transport via proton symport (periplasm) (FUCtpp)
   L-Fucose [periplasm] + H+ [periplasm] => L-Fucose [cytosol] + H+ [cytosol]
   Genes: EOLJMFIJ_02077

125. Fumarate transport via proton symport (2 H) (periplasm) (FUMt2_2pp)
   Fumarate [periplasm] + 2 H+ [periplasm] => Fumarate [cytosol] + 2 H+ [cytosol]
   Genes: EOLJMFIJ_03396

126. Fumarate transport via proton symport (3 H) (periplasm) (FUMt2_3pp)
   Fumarate [periplasm] + 3 H+ [periplasm] => Fumarate [cytosol] + 3 H+ [cytosol]
   Genes: EOLJMFIJ_02098 or EOLJMFIJ_03287 or EOLJMFIJ_04728

127. Sn-glycerol-3-phosphocholine transport via ABC system (periplasm) (G3PCabcpp)
   ATP [cytosol] + Sn-Glycero-3-phosphocholine [periplasm] + H2O [cytosol] => ADP [cytosol] + Sn-Glycero-3-phosphocholine [cytosol] + H+ [cytosol] + Phosphate [cytosol]
   Genes: (EOLJMFIJ_00432 and EOLJMFIJ_03480) or (EOLJMFIJ_03480 and EOLJMFIJ_03481 and EOLJMFIJ_03482 and EOLJMFIJ_03483)

128. Sn-glycerol-3-phosphoethanolamine transport via ABC system (periplasm) (G3PEabcpp)
   ATP [cytosol] + Sn-Glycero-3-phosphoethanolamine [periplasm] + H2O [cytosol] => ADP [cytosol] + Sn-Glycero-3-phosphoethanolamine [cytosol] + H+ [cytosol] + Phosphate [cytosol]
   Genes: (EOLJMFIJ_00432 and EOLJMFIJ_03480) or (EOLJMFIJ_03480 and EOLJMFIJ_03481 and EOLJMFIJ_03482 and EOLJMFIJ_03483)

129. Sn-glycerol-3-phosphoglycerol transport via ABC system (periplasm) (G3PGabcpp)
   ATP [cytosol] + Glycerophosphoglycerol [periplasm] + H2O [cytosol] => ADP [cytosol] + Glycerophosphoglycerol [cytosol] + H+ [cytosol] + Phosphate [cytosol]
   Genes: (EOLJMFIJ_00432 and EOLJMFIJ_03480) or (EOLJMFIJ_03480 and EOLJMFIJ_03481 and EOLJMFIJ_03482 and EOLJMFIJ_03483)

130. Sn-glycerol-3-phosphoethanolamine transport via ABC system (periplasm) (G3PIabcpp)
   ATP [cytosol] + Sn-Glycero-3-phospho-1-inositol [periplasm] + H2O [cytosol] => ADP [cytosol] + Sn-Glycero-3-phospho-1-inositol [cytosol] + H+ [cytosol] + Phosphate [cytosol]
   Genes: (EOLJMFIJ_00432 and EOLJMFIJ_03480) or (EOLJMFIJ_03480 and EOLJMFIJ_03481 and EOLJMFIJ_03482 and EOLJMFIJ_03483)

131. Sn-glycerol-3-phosphoserine transport via ABC system (periplasm) (G3PSabcpp)
   ATP [cytosol] + Glycerophosphoserine [periplasm] + H2O [cytosol] => ADP [cytosol] + Glycerophosphoserine [cytosol] + H+ [cytosol] + Phosphate [cytosol]
   Genes: (EOLJMFIJ_00432 and EOLJMFIJ_03480) or (EOLJMFIJ_03480 and EOLJMFIJ_03481 and EOLJMFIJ_03482 and EOLJMFIJ_03483)

132. Glucose-6-phosphate transport via phosphate antiport (periplasm) (G6Pt6_2pp)
   D-Glucose 6-phosphate [periplasm] + 2 Phosphate [cytosol] => D-Glucose 6-phosphate [cytosol] + 2 Phosphate [periplasm]
   Genes: EOLJMFIJ_02626

133. L-galactonate transport via proton symport (periplasm) (GALCTNLt2pp)
   L-Galactonate [periplasm] + H+ [periplasm] => L-Galactonate [cytosol] + H+ [cytosol]
   Genes: EOLJMFIJ_00346 or EOLJMFIJ_00354

134. D-galactonate transport via proton symport (periplasm) (GALCTNt2pp)
   D-Galactonate [periplasm] + H+ [periplasm] => D-Galactonate [cytosol] + H+ [cytosol]
   Genes: EOLJMFIJ_02652

135. D-galactarte transport via proton symport, reversible (periplasm) (GALCTt2rpp)
   D-Galactarate [periplasm] + H+ [periplasm] => D-Galactarate [cytosol] + H+ [cytosol]
   Genes: EOLJMFIJ_04218 or EOLJMFIJ_04447

136. D-galacturonate transport via proton symport, reversible (periplasm) (GALURt2rpp)
   D-Galacturonate [periplasm] + H+ [periplasm] => D-Galacturonate [cytosol] + H+ [cytosol]
   Genes: EOLJMFIJ_00179 or EOLJMFIJ_00586 or EOLJMFIJ_00610 or (EOLJMFIJ_03460 and EOLJMFIJ_03461 and EOLJMFIJ_03462)

137. D-galactose transport via ABC system (periplasm) (GALabcpp), EC 3.6.3.17
   ATP [cytosol] + D-Galactose [periplasm] + H2O [cytosol] => ADP [cytosol] + D-Galactose [cytosol] + H+ [cytosol] + Phosphate [cytosol]
   Genes: (EOLJMFIJ_01409 and EOLJMFIJ_01411) or (EOLJMFIJ_03730 and EOLJMFIJ_03731) or (EOLJMFIJ_01409 and EOLJMFIJ_01410 and EOLJMFIJ_01411) or (EOLJMFIJ_03729 and EOLJMFIJ_03730 and EOLJMFIJ_03732) or (EOLJMFIJ_03729 and EOLJMFIJ_03730 and EOLJMFIJ_03731 and EOLJMFIJ_03732)

138. D-galactose transport in via proton symport (periplasm) (GALt2pp)
   D-Galactose [periplasm] + H+ [periplasm] => D-Galactose [cytosol] + H+ [cytosol]
   Genes: EOLJMFIJ_00342

139. D-Glucosamine 6-phosphate transport via phosphate antiport (periplasm) (GAM6Pt6_2pp)
   D-Glucosamine 6-phosphate [periplasm] + 2 Phosphate [cytosol] => D-Glucosamine 6-phosphate [cytosol] + 2 Phosphate [periplasm]
   Genes: EOLJMFIJ_02626

140. D-gluconate transport via proton symport, reversible (periplasm) (GLCNt2rpp)
   D-Gluconate [periplasm] + H+ [periplasm] => D-Gluconate [cytosol] + H+ [cytosol]
   Genes: EOLJMFIJ_02639 or EOLJMFIJ_03493 or EOLJMFIJ_03508